Purine catabolism in Streptococcus pneumoniae Taiwan19F 14
Subsystem of AGORA2 Streptococcus pneumoniae Taiwan19F 14, a genome-scale metabolic model of Streptococcus pneumoniae Taiwan19F 14, version 2.01. It holds 7 reactions and 6 genes.

reaction | equation | compartment | EC | gene rule | PMID
5aizc decarboxylase | 5-amino-1-(5-phospho-D-ribosyl)imidazole-4-carboxylate + proton => 5-amino-1-(5-phospho-D-ribosyl)imidazole + Carbon dioxide | cytosol | 4.1.1.21 | (SPT_RS00470 and SPT_RS00465) or SPT_RS00470 or SPT_RS00465 | -
Purine-Nucleoside Phosphorylase (Deoxyadenosine) | 2-deoxyadenosine + hydrogenphosphate <=> 2-Deoxy-D-ribose 1-phosphate + Adenine | cytosol | 2.4.2.1 | SPT_RS06800 or SPT_RS06820 | -
Purine-Nucleoside Phosphorylase (Deoxyguanosine) | Deoxyguanosine + hydrogenphosphate <=> 2-Deoxy-D-ribose 1-phosphate + Guanine | cytosol | 2.4.2.1, 2.4.2.4 | SPT_RS06800 or SPT_RS06820 | -
Purine-Nucleoside Phosphorylase (Deoxyinosine) | Deoxyinosine + hydrogenphosphate <=> 2-Deoxy-D-ribose 1-phosphate + Hypoxanthine | cytosol | 2.4.2.1, 2.4.2.4 | SPT_RS06800 or SPT_RS06820 | -
Purine-Nucleoside Phosphorylase (Inosine) | Inosine + hydrogenphosphate <=> Hypoxanthine + alpha-D-Ribose 1-phosphate | cytosol | 2.4.2.1, 2.4.2.15 | SPT_RS06800 or SPT_RS06820 | -
Purine-Nucleoside Phosphorylase (Guanosine) | Guanosine + hydrogenphosphate <=> Guanine + alpha-D-Ribose 1-phosphate | cytosol | 2.4.2.1, 2.4.2.15 | SPT_RS06800 or SPT_RS06820 | -
xanthine phosphoribosyltransferase | 5-Phospho-alpha-D-ribose 1-diphosphate + Xanthine => Diphosphate + Xanthosine 5-phosphate | cytosol | 2.4.2.22, 2.4.2.8 | SPT_RS00240 or SPT_RS08790 | -

Genes: SPT_RS00470, SPT_RS00465, SPT_RS06800, SPT_RS06820, SPT_RS00240, SPT_RS08790